One subsystem of Ectocarpus_Saccharina_orthofinder (natJimenez/eukaryo_methods), a genome-scale metabolic model of an organism or community that the file does not name: 5 reactions and 12 genes.

reaction | equation | compartment | EC | gene rule | PMID
S-adenosyl-L-methionine: coclaurine N-methyltransferase | S-adenosyl-L-methionine + (S)-coclaurine -> S-adenosyl-L-homocysteine + H+ + (S)-N-methylcoclaurine | cytosol | - | CBN77985.1 | -
L-tyrosinase monooxygenase (membrane-bound) | 2 L-tyrosine + oxygen -> 2 L-dopa | cytosol | - | (CBJ29021.1) or (CBJ33028.1 and CBJ31185.1) or (CBJ33027.1 and CBJ33026.1) | -
dopa decarboxylase | H+ + L-dopa -> CO2 + dopamine | cytosol | - | CBN75443.1 | -
L-phenylalanine:2-oxoglutarate aminotransferase | 2-oxoglutarate + L-tyrosine <-> L-glutamate + 4-hydroxyphenylpyruvate | cytosol | - | (CBJ28078.1) or (CBJ31983.1) or (CBJ30455.1) or (CBN75546.1) or (CBJ48835.1) | -
L-Tyrosine carboxy-lyase | H+ + L-tyrosine -> CO2 + tyramine | cytosol | - | CBN75443.1 | -

Genes: CBN77985.1, CBJ29021.1, CBJ33028.1, CBJ31185.1, CBJ33027.1, CBJ33026.1, CBN75443.1, CBJ28078.1, CBJ31983.1, CBJ30455.1, CBN75546.1, CBJ48835.1

Subsystem: (S)-reticuline biosynthesis I